Glycine and Serine Metabolism in an organism or community that the file does not name
Subsystem of SRR9206169.asm1 (Gibbons-Lab/2021_microbiome_course_data), a genome-scale metabolic model of an organism or community that the file does not name. It holds 14 reactions and 15 genes.
The model file names no subsystems; reactions are grouped by the subsystem or pathway that their identifiers have in BiGG, VMH, KEGG or MetaCyc, so a group may be only a fragment of its pathway.

- (S)-2-Hydroxyglutarate + NAD+ <-> 2-Oxoglutarate + H+ + NADH in the cytosol. (S)-alpha-hydroxyglutarate dehydrogenase (EC 1.1.1.272, 1.1.1.399), encoded by k141_15_44. MetaNetX MNXR95630.
- NADP+ + D-Serine <-> 2-Aminomalonate semialdehyde + H+ + NADPH in the cytosol. D-serine dehydrogenase, encoded by k141_44_98. Rhea 30107, 30108; MetaNetX MNXR97797.
- NADP+ + L-Serine <-> 2-Aminomalonate semialdehyde + H+ + NADPH in the cytosol. L-serine dehydrogenase (EC 1.1.1.276), encoded by k141_44_98. Rhea 21596, 21597; KEGG R06126; MetaNetX MNXR101242.
- L-Aspartate 4-semialdehyde + H+ + NADH -> L-Homoserine + NAD+ in the cytosol. Homoserine dehydrogenase  NADH   irreversible (EC 1.1.1.3), encoded by k141_41_128. Rhea 15757, 15758; KEGG R01773; MetaNetX MNXR100735.
- 3-Phospho-D-glycerate + NAD+ -> 3-Phosphohydroxypyruvate + H+ + NADH in the cytosol. Phosphoglycerate dehydrogenase (EC 1.1.1.95), encoded by k141_15_44 or k141_41_117 or k141_41_159 or k141_68_55. Rhea 12641, 12642; KEGG R01513; MetaNetX MNXR102527.
- 3-Phosphohydroxypyruvate + L-Glutamate -> 2-Oxoglutarate + O-Phospho-L-serine in the cytosol. Phosphoserine transaminase (EC 2.6.1.52), encoded by k141_41_160. Rhea 14329, 14330; KEGG R04173; MetaNetX MNXR103225.
- H2O + O-Phospho-L-serine -> Phosphate + L-Serine in the cytosol. Phosphoserine phosphatase (L-serine) (EC 3.1.3.3), encoded by k141_41_218. Rhea 21208, 21209; KEGG R00582; MetaNetX MNXR103260.
- L-Serine + 5,6,7,8-Tetrahydrofolate <-> Glycine + H2O + 5,10-Methylenetetrahydrofolate in the cytosol. Glycine hydroxymethyltransferase, reversible (EC 2.1.2.1), encoded by k141_34_58. Rhea 15481, 15482; KEGG R00945; MetaNetX MNXR100142.
- Acetyl-CoA + Glycine <-> L-2-Amino-3-oxobutanoate + CoA in the cytosol. Glycine C-acetyltransferase (EC 2.3.1.29, 2.3.1.37), encoded by k141_27_140. Rhea 20736, 20737; KEGG R00371; MetaNetX MNXR100313.
- 4-Hydroxy-L-threonine <-> Glycolaldehyde + Glycine in the cytosol. 4-hydroxy-L-threonine aldolase, no gene assigned.
- L-Serine -> Ammonium + Pyruvate in the cytosol. L-serine deaminase (EC 4.3.1.15, 4.3.1.17, 4.3.1.19), encoded by k141_15_67 or k141_24_33. Rhea 19169, 19170; KEGG R00220, R00223; MetaNetX MNXR104339.
- H2O + O-Phospho-L-serine -> Phosphate + L-Serine in the periplasm. Phospho-L-serine phosphatase (periplasmic) (EC 3.1.3.3), encoded by k141_50_4. Rhea 21208, 21209; KEGG R00582; MetaNetX MNXR103260.
- D-Serine -> Ammonium + Pyruvate in the cytosol. D-serine deaminase (EC 4.3.1.18), encoded by k141_15_67. Rhea 13977, 13978; KEGG R00221; MetaNetX MNXR104338.
- NAD+ + L-Threonine -> L-2-Amino-3-oxobutanoate + H+ + NADH in the cytosol. L-threonine dehydrogenase (EC 1.1.1.103), encoded by k141_31_27 or k141_76_245. Rhea 13161, 13162; KEGG R01465; MetaNetX MNXR103402.